alpha-Linolenic acid metabolism in Limosilactobacillus fermentum
Subsystem of Lactobacillus fermentum strain LfQi6 (Tjmoutinho/Lactobacillus), a genome-scale metabolic model of Limosilactobacillus fermentum. It holds 3 reactions and 2 genes.
The model file names no subsystems; reactions are grouped by the subsystem or pathway that their identifiers have in BiGG, VMH, KEGG or MetaCyc, so a group may be only a fragment of its pathway.

1. rxn07680 (rxn07680_c), EC 1.1.1.211, 1.1.1.35
   NAD + 3-Hydroxy-OPC8-CoA <-> NADH + H+ + 3-Oxo-OPC8-CoA  (cytosol)
   Genes: 1613__SBML_DOT SBML_DOT__peg_._1829

2. rxn07688 (rxn07688_c), EC 1.1.1.211, 1.1.1.35
   NAD + 3-Hydroxy-OPC4-CoA <-> NADH + H+ + 3-Oxo-OPC4-CoA  (cytosol)
   Genes: 1613__SBML_DOT SBML_DOT__peg_._1829

3. rxn07684 (rxn07684_c), EC 1.1.1.211, 1.1.1.35
   NAD + 3-Hydroxy-OPC6-CoA <-> NADH + H+ + 3-Oxo-OPC6-CoA  (cytosol)
   Genes: 1613__SBML_DOT SBML_DOT__peg_._1829

Genes: 1613__SBML_DOT, SBML_DOT__peg_._1829